One subsystem of Path2Models BMID000000142758, a genome-scale metabolic model of Streptococcus salivarius (strain 57.I): 14 reactions and 14 genes.
The model assigns no subsystems; reactions are grouped by the KEGG pathway of their KEGG reaction, so a group may be only a fragment of its pathway. Arrows are two-way because the pipeline did not curate directions.

1. pyruvate:pyruvate acetaldehydetransferase (decarboxylating), EC 2.2.1.6, 4.1.3.18
   H(+) + 2 pyruvate <-> CO(2) + 2-acetyllactate  (intracellular)
   Genes: Ssal_00132 or Ssal_00133 or Ssal_01037

2. 2,3-Dihydroxy-3-methylbutanoate:NADP+ oxidoreductase (isomerizing), EC 1.1.1.86
   H(+) + 2-acetyllactate + NADPH <-> NADP(+) + 2,3-dihydroxy-3-methylbutanoate  (intracellular)
   Genes: Ssal_00134

3. 2,3-Dihydroxy-3-methylbutanoate hydro-lyase, EC 4.2.1.9
   2,3-dihydroxy-3-methylbutanoate <-> H2O + 3-methyl-2-oxobutanoate  (intracellular)
   Genes: Ssal_00131 or Ssal_00436

4. L-Valine:2-oxoglutarate aminotransferase, EC 2.6.1.42, 2.6.1.6
   3-methyl-2-oxobutanoate + L-glutamate <-> L-valine zwitterion + 2-oxoglutarate  (intracellular)
   Genes: Ssal_01567 or Ssal_00403

5. N-[(R)-4'-Phosphopantothenoyl]-L-cysteine carboxy-lyase, EC 4.1.1.36
   H(+) + N-[(R)-4-phosphonatopantothenoyl]-L-cysteinate <-> CO(2) + D-pantetheine 4'-phosphate  (intracellular)
   Genes: Ssal_00939

6. ATP:pantothenate 4'-phosphotransferase, EC 2.7.1.33, 2.7.1.34
   H(+) + D-pantetheine 4'-phosphate + ADP <-> pantetheine + ATP  (intracellular)
   Genes: Ssal_00945

7. ATP:pantetheine-4'-phosphate adenylyltransferase, EC 2.7.7.3
   H(+) + ATP + D-pantetheine 4'-phosphate <-> diphosphate(3-) + 3'-dephospho-CoA(2-)  (intracellular)
   Genes: Ssal_00388

8. ATP:dephospho-CoA 3'-phosphotransferase, EC 2.7.1.24
   H(+) + CoA + ADP <-> ATP + 3'-dephospho-CoA(2-)  (intracellular)
   Genes: Ssal_01535

9. Dephospho-CoA nucleotidohydrolase, EC 3.6.1.9
   H2O + 3'-dephospho-CoA(2-) <-> 2 H(+) + AMP + D-pantetheine 4'-phosphate  (intracellular)
   Genes: Ssal_00388

10. (R)-4'-Phosphopantothenate:L-cysteine ligase, EC 6.3.2.5
   H(+) + diphosphate(3-) + AMP + N-[(R)-4-phosphonatopantothenoyl]-L-cysteinate <-> ATP + (R)-4'-phosphopantothenate + L-cysteine zwitterion  (intracellular)
   Genes: Ssal_00940

11. (R)-4'-Phosphopantothenate:L-cysteine ligase, EC 6.3.2.5
   (R)-4'-phosphopantothenate + L-cysteine zwitterion + CTP(3-) <-> H(+) + diphosphate(3-) + CMP + N-[(R)-4-phosphonatopantothenoyl]-L-cysteinate  (intracellular)
   Genes: Ssal_00940

12. ATP:pantothenate 4'-phosphotransferase, EC 2.7.1.33
   H(+) + N-[(R)-4-phosphonatopantothenoyl]-L-cysteinate + ADP <-> ATP + N-[(R)-pantothenoyl]-L-cysteinate  (intracellular)
   Genes: Ssal_00945

13. ATP:pantothenate 4'-phosphotransferase, EC 2.7.1.33
   H(+) + (R)-4'-phosphopantothenate + ADP <-> ATP + (R)-pantothenate  (intracellular)
   Genes: Ssal_00945

14. CoA:apo-[acyl-carrier-protein] pantetheinephosphotransferase, EC 2.7.8.-, 2.7.8.7
   CoA + apo-[acyl-carrier protein] <-> adenosine 3',5'-bisphosphate + holo-[acyl-carrier protein]  (intracellular)
   Genes: Ssal_00296

Genes: Ssal_01567, Ssal_00403, Ssal_00131, Ssal_00436, Ssal_00132, Ssal_00133, Ssal_01037, Ssal_01535, Ssal_00296, Ssal_00945, Ssal_00939, Ssal_00940, Ssal_00134, Ssal_00388

Subsystem: Pantothenate and CoA biosynthesis